Pentose phosphate pathway in an organism or community that the file does not name
Subsystem of B. uniformis ATCC 8492 (complicatedZ/CGP), a genome-scale metabolic model of an organism or community that the file does not name. It holds 13 reactions and 19 genes.
The model file names no subsystems; reactions are grouped by the subsystem or pathway that their identifiers have in BiGG, VMH, KEGG or MetaCyc, so a group may be only a fragment of its pathway.

1. ATP:D-ribose 5-phosphotransferase, EC 2.7.1.15
   ATP + D-Ribose -> ADP + H+ + ribose-5-phosphate  (cytosol)
   Genes: FBBAKNMD_00684 or FBBAKNMD_00179 or FBBAKNMD_02839 or FBBAKNMD_00610 or FBBAKNMD_02840

2. D-ribose-5-phosphate aldose-ketose-isomerase, EC 5.3.1.6
   ribose-5-phosphate <-> D-Ribulose5-phosphate  (cytosol)
   Genes: FBBAKNMD_01189 or FBBAKNMD_02368

3. D-Ribulose-5-phosphate 3-epimerase, EC 5.1.3.1
   D-Ribulose5-phosphate <-> D-Xylulose5-phosphate  (cytosol)
   Genes: FBBAKNMD_01050

4. Sedoheptulose-7-phosphate:D-glyceraldehyde-3-phosphate glycolaldehyde transferase, EC 2.2.1.1
   Glyceraldehyde3-phosphate + Sedoheptulose7-phosphate <-> ribose-5-phosphate + D-Xylulose5-phosphate  (cytosol)
   Genes: FBBAKNMD_00454 or FBBAKNMD_02367 or FBBAKNMD_00453

5. ATP:D-ribose-5-phosphate diphosphotransferase, EC 2.7.6.1
   ATP + ribose-5-phosphate <-> AMP + H+ + PRPP  (cytosol)
   Genes: FBBAKNMD_01193

6. ATP:2-dehydro-3-deoxy-D-gluconate 6-phosphotransferase, EC 2.7.1.178, 2.7.1.45
   ATP + 2-keto-3-deoxygluconate -> ADP + H+ + 2-Keto-3-deoxy-6-phosphogluconate  (cytosol)
   Genes: FBBAKNMD_01949

7. 2-dehydro-3-deoxy-D-gluconate-6-phosphate D-glyceraldehyde-3-phosphate-lyase, EC 4.1.2.-, 4.1.2.14
   2-Keto-3-deoxy-6-phosphogluconate <-> Pyruvate + Glyceraldehyde3-phosphate  (cytosol)
   Genes: FBBAKNMD_01951

8. sedoheptulose-7-phosphate:D-glyceraldehyde-3-phosphate glyceronetransferase, EC 2.2.1.2
   Glyceraldehyde3-phosphate + Sedoheptulose7-phosphate <-> D-fructose-6-phosphate + D-Erythrose4-phosphate  (cytosol)
   Genes: FBBAKNMD_02633

9. 2-deoxy-D-ribose-5-phosphate acetaldehyde-lyase (D-glyceraldehyde-3-phosphate-forming), EC 4.1.2.4
   deoxyribose-5-phosphate <-> Acetaldehyde + Glyceraldehyde3-phosphate  (cytosol)
   Genes: FBBAKNMD_02866

10. 6-Phospho-D-glucono-1,5-lactone lactonohydrolase, EC 3.1.1.31
   H2O + 6-phospho-D-glucono-1-5-lactone -> H+ + 6-Phospho-D-gluconate  (cytosol)
   Genes: FBBAKNMD_01779

11. 6-Phospho-D-gluconate:NADP+ 2-oxidoreductase (decarboxylating), EC 1.1.1.351, 1.1.1.44
   NADP + 6-Phospho-D-gluconate -> NADPH + CO2 + D-Ribulose5-phosphate  (cytosol)
   Genes: FBBAKNMD_01777

12. Deoxyribokinase, EC 2.7.1.15
   ADP + H+ + deoxyribose-5-phosphate <-> ATP + Thyminose  (cytosol)
   Genes: FBBAKNMD_00684 or FBBAKNMD_00179 or FBBAKNMD_02839 or FBBAKNMD_00610 or FBBAKNMD_02840

13. D-Glucono-1,5-lactone lactonohydrolase, EC 3.1.1.17
   H2O + Gluconolactone -> H+ + GLCN  (cytosol)
   Genes: FBBAKNMD_00418

Genes: FBBAKNMD_01951, FBBAKNMD_01189, FBBAKNMD_02368, FBBAKNMD_00684, FBBAKNMD_00179, FBBAKNMD_02839, FBBAKNMD_00610, FBBAKNMD_02840, FBBAKNMD_01949, FBBAKNMD_01050, FBBAKNMD_01779, FBBAKNMD_02633, FBBAKNMD_02866, FBBAKNMD_01193, FBBAKNMD_01777, FBBAKNMD_00454, FBBAKNMD_02367, FBBAKNMD_00453, FBBAKNMD_00418